Transport in an organism or community that the file does not name
Subsystem of v4.0.0_optimized (paulflang/cell_cycle_petab), a genome-scale metabolic model of an organism or community that the file does not name. It holds 114 reactions.
The model file names no subsystems; reactions are grouped by the subsystem or pathway that their identifiers have in BiGG, VMH, KEGG or MetaCyc, so a group may be only a fragment of its pathway.

1. R4
   Nuc__E2F_DBD_1_RB1_Ser332u__E2F_promoter_E2F_1 [nuc] => Cyt__E2F_DBD_RB1_Ser332u [cyt] + Nuc__E2F_DBD_1_RB1_Ser332u__E2F_promoter_E2F_1 [nuc]

2. R368
   Cyt__E2F_DBD_RB1_Ser332u [cyt] + Num__NUP_pSitesu [num] => Num__NUP_pSitesu [num] + Nuc__E2F_DBD_RB1_Ser332u [nuc]

3. R369
   Num__NUP_pSitesu [num] + Nuc__E2F_DBD_RB1_Ser332u [nuc] => Cyt__E2F_DBD_RB1_Ser332u [cyt] + Num__NUP_pSitesu [num]

4. R364
   Cyt__CCND [cyt] + Num__NUP_pSitesu [num] => Num__NUP_pSitesu [num] + Nuc__CCND [nuc]

5. R365
   Num__NUP_pSitesu [num] + Nuc__CCND [nuc] => Cyt__CCND [cyt] + Num__NUP_pSitesu [num]

6. R366
   Cyt__CCNE_CDKN1A_B [cyt] + Num__NUP_pSitesu [num] => Num__NUP_pSitesu [num] + Nuc__CCNE_CDKN1A_B [nuc]

7. R367
   Num__NUP_pSitesu [num] + Nuc__CCNE_CDKN1A_B [nuc] => Cyt__CCNE_CDKN1A_B [cyt] + Num__NUP_pSitesu [num]

8. R370
   Cyt__E2F_DBD_RB1_Ser332p [cyt] + Num__NUP_pSitesu [num] => Num__NUP_pSitesu [num] + Nuc__E2F_DBD_RB1_Ser332p [nuc]

9. R371
   Num__NUP_pSitesu [num] + Nuc__E2F_DBD_RB1_Ser332p [nuc] => Cyt__E2F_DBD_RB1_Ser332p [cyt] + Num__NUP_pSitesu [num]

10. R372
   Cyt__CCNA_CDKN1A_B [cyt] + Num__NUP_pSitesu [num] => Num__NUP_pSitesu [num] + Nuc__CCNA_CDKN1A_B [nuc]

11. R373
   Num__NUP_pSitesu [num] + Nuc__CCNA_CDKN1A_B [nuc] => Cyt__CCNA_CDKN1A_B [cyt] + Num__NUP_pSitesu [num]

12. R374
   Cyt__CCNB_CDK1_Thr14_Tyr15u_CDKN1A [cyt] + Num__NUP_pSitesu [num] => Num__NUP_pSitesu [num] + Nuc__CCNB_CDK1_Thr14_Tyr15u_CDKN1A [nuc]

13. R375
   Num__NUP_pSitesu [num] + Nuc__CCNB_CDK1_Thr14_Tyr15u_CDKN1A [nuc] => Cyt__CCNB_CDK1_Thr14_Tyr15u_CDKN1A [cyt] + Num__NUP_pSitesu [num]

14. R376
   Cyt__E2F_DBD_RB1_1_Ser332u__RB1_E2F_1_Ser807_Ser811u [cyt] + Num__NUP_pSitesu [num] => Num__NUP_pSitesu [num] + Nuc__E2F_DBD_RB1_1_Ser332u__RB1_E2F_1_Ser807_Ser811u [nuc]

15. R377
   Num__NUP_pSitesu [num] + Nuc__E2F_DBD_RB1_1_Ser332u__RB1_E2F_1_Ser807_Ser811u [nuc] => Cyt__E2F_DBD_RB1_1_Ser332u__RB1_E2F_1_Ser807_Ser811u [cyt] + Num__NUP_pSitesu [num]

16. R378
   Cyt__E2F_DBD_RB1_1_Ser332p__RB1_E2F_1_Ser807_Ser811u [cyt] + Num__NUP_pSitesu [num] => Num__NUP_pSitesu [num] + Nuc__E2F_DBD_RB1_1_Ser332p__RB1_E2F_1_Ser807_Ser811u [nuc]

17. R379
   Num__NUP_pSitesu [num] + Nuc__E2F_DBD_RB1_1_Ser332p__RB1_E2F_1_Ser807_Ser811u [nuc] => Cyt__E2F_DBD_RB1_1_Ser332p__RB1_E2F_1_Ser807_Ser811u [cyt] + Num__NUP_pSitesu [num]

18. R380
   Cyt__RB1_E2F_Ser807_Ser811u [cyt] + Num__NUP_pSitesu [num] => Num__NUP_pSitesu [num] + Nuc__RB1_E2F_Ser807_Ser811u [nuc]

19. R381
   Num__NUP_pSitesu [num] + Nuc__RB1_E2F_Ser807_Ser811u [nuc] => Cyt__RB1_E2F_Ser807_Ser811u [cyt] + Num__NUP_pSitesu [num]

20. R382
   Cyt__RB1_E2F_Ser807_Ser811p [cyt] + Num__NUP_pSitesu [num] => Num__NUP_pSitesu [num] + Nuc__RB1_E2F_Ser807_Ser811p [nuc]

21. R383
   Num__NUP_pSitesu [num] + Nuc__RB1_E2F_Ser807_Ser811p [nuc] => Cyt__RB1_E2F_Ser807_Ser811p [cyt] + Num__NUP_pSitesu [num]

22. R384
   Cyt__PPP2R2B_ENSA_ARPP19 [cyt] + Num__NUP_pSitesu [num] => Num__NUP_pSitesu [num] + Nuc__PPP2R2B_ENSA_ARPP19 [nuc]

23. R385
   Num__NUP_pSitesu [num] + Nuc__PPP2R2B_ENSA_ARPP19 [nuc] => Cyt__PPP2R2B_ENSA_ARPP19 [cyt] + Num__NUP_pSitesu [num]

24. R386
   Cyt__APC_FBXO5_FZR1_CDC20_Ser355u [cyt] + Num__NUP_pSitesu [num] => Num__NUP_pSitesu [num] + Nuc__APC_FBXO5_FZR1_CDC20_Ser355u [nuc]

25. R387
   Num__NUP_pSitesu [num] + Nuc__APC_FBXO5_FZR1_CDC20_Ser355u [nuc] => Cyt__APC_FBXO5_FZR1_CDC20_Ser355u [cyt] + Num__NUP_pSitesu [num]

26. R388
   Cyt__CDC20_APC [cyt] + Num__NUP_pSitesu [num] => Num__NUP_pSitesu [num] + Nuc__CDC20_APC [nuc]

27. R389
   Num__NUP_pSitesu [num] + Nuc__CDC20_APC [nuc] => Cyt__CDC20_APC [cyt] + Num__NUP_pSitesu [num]

28. R390
   Cyt__APC_FBXO5_FZR1_CDC20_1_Ser355p__CDC20_APC_1 [cyt] + Num__NUP_pSitesu [num] => Num__NUP_pSitesu [num] + Nuc__APC_FBXO5_FZR1_CDC20_1_Ser355p__CDC20_APC_1 [nuc]

29. R391
   Num__NUP_pSitesu [num] + Nuc__APC_FBXO5_FZR1_CDC20_1_Ser355p__CDC20_APC_1 [nuc] => Cyt__APC_FBXO5_FZR1_CDC20_1_Ser355p__CDC20_APC_1 [cyt] + Num__NUP_pSitesu [num]

30. R392
   Cyt__APC_FBXO5_FZR1_CDC20_Ser355p [cyt] + Num__NUP_pSitesu [num] => Num__NUP_pSitesu [num] + Nuc__APC_FBXO5_FZR1_CDC20_Ser355p [nuc]

31. R393
   Num__NUP_pSitesu [num] + Nuc__APC_FBXO5_FZR1_CDC20_Ser355p [nuc] => Cyt__APC_FBXO5_FZR1_CDC20_Ser355p [cyt] + Num__NUP_pSitesu [num]

32. R394
   Cyt__APC_FBXO5_FZR1_CDC20_1_Ser355u__FZR1_APC_1_FBXO5_nTermu [cyt] + Num__NUP_pSitesu [num] => Num__NUP_pSitesu [num] + Nuc__APC_FBXO5_FZR1_CDC20_1_Ser355u__FZR1_APC_1_FBXO5_nTermu [nuc]

33. R395
   Num__NUP_pSitesu [num] + Nuc__APC_FBXO5_FZR1_CDC20_1_Ser355u__FZR1_APC_1_FBXO5_nTermu [nuc] => Cyt__APC_FBXO5_FZR1_CDC20_1_Ser355u__FZR1_APC_1_FBXO5_nTermu [cyt] + Num__NUP_pSitesu [num]

34. R396
   Cyt__FZR1_APC_FBXO5_nTermu [cyt] + Num__NUP_pSitesu [num] => Num__NUP_pSitesu [num] + Nuc__FZR1_APC_FBXO5_nTermu [nuc]

35. R397
   Num__NUP_pSitesu [num] + Nuc__FZR1_APC_FBXO5_nTermu [nuc] => Cyt__FZR1_APC_FBXO5_nTermu [cyt] + Num__NUP_pSitesu [num]

36. R398
   Cyt__FZR1_APC_FBXO5_nTermp [cyt] + Num__NUP_pSitesu [num] => Num__NUP_pSitesu [num] + Nuc__FZR1_APC_FBXO5_nTermp [nuc]

37. R399
   Num__NUP_pSitesu [num] + Nuc__FZR1_APC_FBXO5_nTermp [nuc] => Cyt__FZR1_APC_FBXO5_nTermp [cyt] + Num__NUP_pSitesu [num]

38. R400
   Cyt__APC_FBXO5_1_FZR1_CDC20_2_Ser355u__FBXO5_APC_1_FZR1_3_Ser182u__FZR1_APC_2_FBXO5_3_nTermu [cyt] + Num__NUP_pSitesu [num] => Num__NUP_pSitesu [num] + Nuc__APC_FBXO5_1_FZR1_CDC20_2_Ser355u__FBXO5_APC_1_FZR1_3_Ser182u__FZR1_APC_2_FBXO5_3_nTermu [nuc]

39. R401
   Num__NUP_pSitesu [num] + Nuc__APC_FBXO5_1_FZR1_CDC20_2_Ser355u__FBXO5_APC_1_FZR1_3_Ser182u__FZR1_APC_2_FBXO5_3_nTermu [nuc] => Cyt__APC_FBXO5_1_FZR1_CDC20_2_Ser355u__FBXO5_APC_1_FZR1_3_Ser182u__FZR1_APC_2_FBXO5_3_nTermu [cyt] + Num__NUP_pSitesu [num]

40. R402
   Cyt__FBXO5_APC_FZR1_Ser182u [cyt] + Num__NUP_pSitesu [num] => Num__NUP_pSitesu [num] + Nuc__FBXO5_APC_FZR1_Ser182u [nuc]

41. R403
   Num__NUP_pSitesu [num] + Nuc__FBXO5_APC_FZR1_Ser182u [nuc] => Cyt__FBXO5_APC_FZR1_Ser182u [cyt] + Num__NUP_pSitesu [num]

42. R404
   Cyt__APC_FBXO5_1_FZR1_CDC20_2_Ser355p__FBXO5_APC_1_FZR1_3_Ser182u__FZR1_APC_2_FBXO5_3_nTermu [cyt] + Num__NUP_pSitesu [num] => Num__NUP_pSitesu [num] + Nuc__APC_FBXO5_1_FZR1_CDC20_2_Ser355p__FBXO5_APC_1_FZR1_3_Ser182u__FZR1_APC_2_FBXO5_3_nTermu [nuc]

43. R405
   Num__NUP_pSitesu [num] + Nuc__APC_FBXO5_1_FZR1_CDC20_2_Ser355p__FBXO5_APC_1_FZR1_3_Ser182u__FZR1_APC_2_FBXO5_3_nTermu [nuc] => Cyt__APC_FBXO5_1_FZR1_CDC20_2_Ser355p__FBXO5_APC_1_FZR1_3_Ser182u__FZR1_APC_2_FBXO5_3_nTermu [cyt] + Num__NUP_pSitesu [num]

44. R406
   Cyt__APC_FBXO5_FZR1_CDC20_1_Ser355p__FZR1_APC_1_FBXO5_nTermu [cyt] + Num__NUP_pSitesu [num] => Num__NUP_pSitesu [num] + Nuc__APC_FBXO5_FZR1_CDC20_1_Ser355p__FZR1_APC_1_FBXO5_nTermu [nuc]

45. R407
   Num__NUP_pSitesu [num] + Nuc__APC_FBXO5_FZR1_CDC20_1_Ser355p__FZR1_APC_1_FBXO5_nTermu [nuc] => Cyt__APC_FBXO5_FZR1_CDC20_1_Ser355p__FZR1_APC_1_FBXO5_nTermu [cyt] + Num__NUP_pSitesu [num]

46. R408
   Cyt__FBXO5_APC_FZR1_Ser182p [cyt] + Num__NUP_pSitesu [num] => Num__NUP_pSitesu [num] + Nuc__FBXO5_APC_FZR1_Ser182p [nuc]

47. R409
   Num__NUP_pSitesu [num] + Nuc__FBXO5_APC_FZR1_Ser182p [nuc] => Cyt__FBXO5_APC_FZR1_Ser182p [cyt] + Num__NUP_pSitesu [num]

48. R410
   Cyt__FOXM1_DBD_Thr600u [cyt] + Num__NUP_pSitesu [num] => Num__NUP_pSitesu [num] + Nuc__FOXM1_DBD_Thr600u [nuc]

49. R411
   Num__NUP_pSitesu [num] + Nuc__FOXM1_DBD_Thr600u [nuc] => Cyt__FOXM1_DBD_Thr600u [cyt] + Num__NUP_pSitesu [num]

50. R412
   Cyt__FOXM1_DBD_Thr600p [cyt] + Num__NUP_pSitesu [num] => Num__NUP_pSitesu [num] + Nuc__FOXM1_DBD_Thr600p [nuc]

51. R413
   Num__NUP_pSitesu [num] + Nuc__FOXM1_DBD_Thr600p [nuc] => Cyt__FOXM1_DBD_Thr600p [cyt] + Num__NUP_pSitesu [num]

52. R414
   Cyt__WEE1_Ser123u [cyt] + Num__NUP_pSitesu [num] => Num__NUP_pSitesu [num] + Nuc__WEE1_Ser123u [nuc]

53. R415
   Num__NUP_pSitesu [num] + Nuc__WEE1_Ser123u [nuc] => Cyt__WEE1_Ser123u [cyt] + Num__NUP_pSitesu [num]

54. R416
   Cyt__CCNB_CDK1_Thr14_Tyr15p_CDKN1A [cyt] + Num__NUP_pSitesu [num] => Num__NUP_pSitesu [num] + Nuc__CCNB_CDK1_Thr14_Tyr15p_CDKN1A [nuc]

55. R417
   Num__NUP_pSitesu [num] + Nuc__CCNB_CDK1_Thr14_Tyr15p_CDKN1A [nuc] => Cyt__CCNB_CDK1_Thr14_Tyr15p_CDKN1A [cyt] + Num__NUP_pSitesu [num]

56. R418
   Cyt__WEE1_Ser123p [cyt] + Num__NUP_pSitesu [num] => Num__NUP_pSitesu [num] + Nuc__WEE1_Ser123p [nuc]

57. R419
   Num__NUP_pSitesu [num] + Nuc__WEE1_Ser123p [nuc] => Cyt__WEE1_Ser123p [cyt] + Num__NUP_pSitesu [num]

58. R420
   Cyt__CDC25_pSitesp [cyt] + Num__NUP_pSitesu [num] => Num__NUP_pSitesu [num] + Nuc__CDC25_pSitesp [nuc]

59. R421
   Num__NUP_pSitesu [num] + Nuc__CDC25_pSitesp [nuc] => Cyt__CDC25_pSitesp [cyt] + Num__NUP_pSitesu [num]

60. R422
   Cyt__CDC25_pSitesu [cyt] + Num__NUP_pSitesu [num] => Num__NUP_pSitesu [num] + Nuc__CDC25_pSitesu [nuc]

61. R423
   Num__NUP_pSitesu [num] + Nuc__CDC25_pSitesu [nuc] => Cyt__CDC25_pSitesu [cyt] + Num__NUP_pSitesu [num]

62. R424
   Cyt__MASTL_Thr198u [cyt] + Num__NUP_pSitesu [num] => Num__NUP_pSitesu [num] + Nuc__MASTL_Thr198u [nuc]

63. R425
   Num__NUP_pSitesu [num] + Nuc__MASTL_Thr198u [nuc] => Cyt__MASTL_Thr198u [cyt] + Num__NUP_pSitesu [num]

64. R426
   Cyt__MASTL_Thr198p [cyt] + Num__NUP_pSitesu [num] => Num__NUP_pSitesu [num] + Nuc__MASTL_Thr198p [nuc]

65. R427
   Num__NUP_pSitesu [num] + Nuc__MASTL_Thr198p [nuc] => Cyt__MASTL_Thr198p [cyt] + Num__NUP_pSitesu [num]

66. R428
   Cyt__ENSA_ARPP19_PPP2R2B_Ser62_Ser67u [cyt] + Num__NUP_pSitesu [num] => Num__NUP_pSitesu [num] + Nuc__ENSA_ARPP19_PPP2R2B_Ser62_Ser67u [nuc]

67. R429
   Num__NUP_pSitesu [num] + Nuc__ENSA_ARPP19_PPP2R2B_Ser62_Ser67u [nuc] => Cyt__ENSA_ARPP19_PPP2R2B_Ser62_Ser67u [cyt] + Num__NUP_pSitesu [num]

68. R430
   Cyt__ENSA_ARPP19_PPP2R2B_Ser62_Ser67p [cyt] + Num__NUP_pSitesu [num] => Num__NUP_pSitesu [num] + Nuc__ENSA_ARPP19_PPP2R2B_Ser62_Ser67p [nuc]

69. R431
   Num__NUP_pSitesu [num] + Nuc__ENSA_ARPP19_PPP2R2B_Ser62_Ser67p [nuc] => Cyt__ENSA_ARPP19_PPP2R2B_Ser62_Ser67p [cyt] + Num__NUP_pSitesu [num]

70. R432
   Cyt__ENSA_ARPP19_PPP2R2B_1_Ser62_Ser67p__PPP2R2B_ENSA_ARPP19_1 [cyt] + Num__NUP_pSitesu [num] => Num__NUP_pSitesu [num] + Nuc__ENSA_ARPP19_PPP2R2B_1_Ser62_Ser67p__PPP2R2B_ENSA_ARPP19_1 [nuc]

71. R433
   Num__NUP_pSitesu [num] + Nuc__ENSA_ARPP19_PPP2R2B_1_Ser62_Ser67p__PPP2R2B_ENSA_ARPP19_1 [nuc] => Cyt__ENSA_ARPP19_PPP2R2B_1_Ser62_Ser67p__PPP2R2B_ENSA_ARPP19_1 [cyt] + Num__NUP_pSitesu [num]

72. R434
   Cyt__SKP2 [cyt] + Num__NUP_pSitesu [num] => Num__NUP_pSitesu [num] + Nuc__SKP2 [nuc]

73. R435
   Num__NUP_pSitesu [num] + Nuc__SKP2 [nuc] => Cyt__SKP2 [cyt] + Num__NUP_pSitesu [num]

74. R436
   Cyt__TP53_DBD_Ser15p [cyt] + Num__NUP_pSitesu [num] => Num__NUP_pSitesu [num] + Nuc__TP53_DBD_Ser15p [nuc]

75. R437
   Num__NUP_pSitesu [num] + Nuc__TP53_DBD_Ser15p [nuc] => Cyt__TP53_DBD_Ser15p [cyt] + Num__NUP_pSitesu [num]

76. R438
   Cyt__FOXO_DBD [cyt] + Num__NUP_pSitesu [num] => Num__NUP_pSitesu [num] + Nuc__FOXO_DBD [nuc]

77. R439
   Num__NUP_pSitesu [num] + Nuc__FOXO_DBD [nuc] => Cyt__FOXO_DBD [cyt] + Num__NUP_pSitesu [num]

78. R460
   Num__NUP_pSitesu [num] + Cyt__CDKN1A_CCNE_A_B_Ser130u [cyt] => Num__NUP_pSitesu [num] + Nuc__CDKN1A_CCNE_A_B_Ser130u [nuc]

79. R548
   Num__NUP_pSitesu [num] + Nuc__CDKN1A_CCNE_A_B_Ser130u [nuc] => Num__NUP_pSitesu [num] + Cyt__CDKN1A_CCNE_A_B_Ser130u [cyt]

80. R461
   Num__NUP_pSitesu [num] + Cyt__CDKN1B_CCNE_A_Thr187u [cyt] => Num__NUP_pSitesu [num] + Nuc__CDKN1B_CCNE_A_Thr187u [nuc]

81. R549
   Num__NUP_pSitesu [num] + Nuc__CDKN1B_CCNE_A_Thr187u [nuc] => Num__NUP_pSitesu [num] + Cyt__CDKN1B_CCNE_A_Thr187u [cyt]

82. R550
   Num__NUP_pSitesu [num] + Cyt__CCNA_CDKN1A_B_1__CDKN1A_CCNE_A_B_1_Ser130u [cyt] => Num__NUP_pSitesu [num] + Nuc__CCNA_CDKN1A_B_1__CDKN1A_CCNE_A_B_1_Ser130u [nuc]

83. R643
   Num__NUP_pSitesu [num] + Nuc__CCNA_CDKN1A_B_1__CDKN1A_CCNE_A_B_1_Ser130u [nuc] => Num__NUP_pSitesu [num] + Cyt__CCNA_CDKN1A_B_1__CDKN1A_CCNE_A_B_1_Ser130u [cyt]

84. R551
   Num__NUP_pSitesu [num] + Cyt__CCNE_CDKN1A_B_1__CDKN1A_CCNE_A_B_1_Ser130u [cyt] => Num__NUP_pSitesu [num] + Nuc__CCNE_CDKN1A_B_1__CDKN1A_CCNE_A_B_1_Ser130u [nuc]

85. R644
   Num__NUP_pSitesu [num] + Nuc__CCNE_CDKN1A_B_1__CDKN1A_CCNE_A_B_1_Ser130u [nuc] => Num__NUP_pSitesu [num] + Cyt__CCNE_CDKN1A_B_1__CDKN1A_CCNE_A_B_1_Ser130u [cyt]

86. R552
   Num__NUP_pSitesu [num] + Cyt__CCNB_CDK1_Thr14_Tyr15u_CDKN1A_1__CDKN1A_CCNE_A_B_1_Ser130u [cyt] => Num__NUP_pSitesu [num] + Nuc__CCNB_CDK1_Thr14_Tyr15u_CDKN1A_1__CDKN1A_CCNE_A_B_1_Ser130u [nuc]

87. R645
   Num__NUP_pSitesu [num] + Nuc__CCNB_CDK1_Thr14_Tyr15u_CDKN1A_1__CDKN1A_CCNE_A_B_1_Ser130u [nuc] => Num__NUP_pSitesu [num] + Cyt__CCNB_CDK1_Thr14_Tyr15u_CDKN1A_1__CDKN1A_CCNE_A_B_1_Ser130u [cyt]

88. R553
   Num__NUP_pSitesu [num] + Cyt__CCNB_CDK1_Thr14_Tyr15p_CDKN1A_1__CDKN1A_CCNE_A_B_1_Ser130u [cyt] => Num__NUP_pSitesu [num] + Nuc__CCNB_CDK1_Thr14_Tyr15p_CDKN1A_1__CDKN1A_CCNE_A_B_1_Ser130u [nuc]

89. R646
   Num__NUP_pSitesu [num] + Nuc__CCNB_CDK1_Thr14_Tyr15p_CDKN1A_1__CDKN1A_CCNE_A_B_1_Ser130u [nuc] => Num__NUP_pSitesu [num] + Cyt__CCNB_CDK1_Thr14_Tyr15p_CDKN1A_1__CDKN1A_CCNE_A_B_1_Ser130u [cyt]

90. R554
   Num__NUP_pSitesu [num] + Cyt__CDKN1A_CCNE_A_B_Ser130p [cyt] => Num__NUP_pSitesu [num] + Nuc__CDKN1A_CCNE_A_B_Ser130p [nuc]

91. R647
   Num__NUP_pSitesu [num] + Nuc__CDKN1A_CCNE_A_B_Ser130p [nuc] => Num__NUP_pSitesu [num] + Cyt__CDKN1A_CCNE_A_B_Ser130p [cyt]

92. R555
   Num__NUP_pSitesu [num] + Cyt__CCNA_CDKN1A_B_1__CDKN1B_CCNE_A_1_Thr187u [cyt] => Num__NUP_pSitesu [num] + Nuc__CCNA_CDKN1A_B_1__CDKN1B_CCNE_A_1_Thr187u [nuc]

93. R648
   Num__NUP_pSitesu [num] + Nuc__CCNA_CDKN1A_B_1__CDKN1B_CCNE_A_1_Thr187u [nuc] => Num__NUP_pSitesu [num] + Cyt__CCNA_CDKN1A_B_1__CDKN1B_CCNE_A_1_Thr187u [cyt]

94. R556
   Num__NUP_pSitesu [num] + Cyt__CCNE_CDKN1A_B_1__CDKN1B_CCNE_A_1_Thr187u [cyt] => Num__NUP_pSitesu [num] + Nuc__CCNE_CDKN1A_B_1__CDKN1B_CCNE_A_1_Thr187u [nuc]

95. R649
   Num__NUP_pSitesu [num] + Nuc__CCNE_CDKN1A_B_1__CDKN1B_CCNE_A_1_Thr187u [nuc] => Num__NUP_pSitesu [num] + Cyt__CCNE_CDKN1A_B_1__CDKN1B_CCNE_A_1_Thr187u [cyt]

96. R557
   Num__NUP_pSitesu [num] + Cyt__CDKN1B_CCNE_A_Thr187p [cyt] => Num__NUP_pSitesu [num] + Nuc__CDKN1B_CCNE_A_Thr187p [nuc]

97. R650
   Num__NUP_pSitesu [num] + Nuc__CDKN1B_CCNE_A_Thr187p [nuc] => Num__NUP_pSitesu [num] + Cyt__CDKN1B_CCNE_A_Thr187p [cyt]

98. R651
   Num__NUP_pSitesu [num] + Cyt__CCNA_CDKN1A_B_1__CDKN1B_CCNE_A_1_Thr187p [cyt] => Num__NUP_pSitesu [num] + Nuc__CCNA_CDKN1A_B_1__CDKN1B_CCNE_A_1_Thr187p [nuc]

99. R668
   Num__NUP_pSitesu [num] + Nuc__CCNA_CDKN1A_B_1__CDKN1B_CCNE_A_1_Thr187p [nuc] => Num__NUP_pSitesu [num] + Cyt__CCNA_CDKN1A_B_1__CDKN1B_CCNE_A_1_Thr187p [cyt]

100. R652
   Num__NUP_pSitesu [num] + Cyt__CCNE_CDKN1A_B_1__CDKN1B_CCNE_A_1_Thr187p [cyt] => Num__NUP_pSitesu [num] + Nuc__CCNE_CDKN1A_B_1__CDKN1B_CCNE_A_1_Thr187p [nuc]

101. R669
   Num__NUP_pSitesu [num] + Nuc__CCNE_CDKN1A_B_1__CDKN1B_CCNE_A_1_Thr187p [nuc] => Num__NUP_pSitesu [num] + Cyt__CCNE_CDKN1A_B_1__CDKN1B_CCNE_A_1_Thr187p [cyt]

102. R5
   Nuc__E2F_DBD_1_RB1_Ser332p__E2F_promoter_E2F_1 [nuc] => Cyt__E2F_DBD_RB1_Ser332u [cyt] + Nuc__E2F_DBD_1_RB1_Ser332p__E2F_promoter_E2F_1 [nuc]

103. R94
   Nuc__CCNA_promoter_E2F_1__E2F_DBD_1_RB1_Ser332u [nuc] => Cyt__CCNA_CDKN1A_B [cyt] + Nuc__CCNA_promoter_E2F_1__E2F_DBD_1_RB1_Ser332u [nuc]

104. R95
   Nuc__CCNA_promoter_E2F_1__E2F_DBD_1_RB1_Ser332p [nuc] => Cyt__CCNA_CDKN1A_B [cyt] + Nuc__CCNA_promoter_E2F_1__E2F_DBD_1_RB1_Ser332p [nuc]

105. R179
   Nuc__E2F_DBD_1_RB1_Ser332u__FBXO5_promoter_E2F_1 [nuc] => Cyt__FBXO5_APC_FZR1_Ser182u [cyt] + Nuc__E2F_DBD_1_RB1_Ser332u__FBXO5_promoter_E2F_1 [nuc]

106. R180
   Nuc__E2F_DBD_1_RB1_Ser332p__FBXO5_promoter_E2F_1 [nuc] => Cyt__FBXO5_APC_FZR1_Ser182u [cyt] + Nuc__E2F_DBD_1_RB1_Ser332p__FBXO5_promoter_E2F_1 [nuc]

107. R200
   Nuc__E2F_DBD_1_RB1_Ser332u__FOXM1_promoter_E2F_1 [nuc] => Cyt__FOXM1_DBD_Thr600u [cyt] + Nuc__E2F_DBD_1_RB1_Ser332u__FOXM1_promoter_E2F_1 [nuc]

108. R201
   Nuc__E2F_DBD_1_RB1_Ser332p__FOXM1_promoter_E2F_1 [nuc] => Cyt__FOXM1_DBD_Thr600u [cyt] + Nuc__E2F_DBD_1_RB1_Ser332p__FOXM1_promoter_E2F_1 [nuc]

109. R231
   Nuc__CCNB_promoter_FOXM1_1__FOXM1_DBD_1_Thr600p [nuc] => Cyt__CCNB_CDK1_Thr14_Tyr15u_CDKN1A [cyt] + Nuc__CCNB_promoter_FOXM1_1__FOXM1_DBD_1_Thr600p [nuc]

110. R261
   Nuc__CDC20_promoter_FOXM1_1__FOXM1_DBD_1_Thr600p [nuc] => Cyt__CDC20_APC [cyt] + Nuc__CDC20_promoter_FOXM1_1__FOXM1_DBD_1_Thr600p [nuc]

111. R295
   Nuc__CCNE_promoter_E2F_1__E2F_DBD_1_RB1_Ser332u [nuc] => Cyt__CCNE_CDKN1A_B [cyt] + Nuc__CCNE_promoter_E2F_1__E2F_DBD_1_RB1_Ser332u [nuc]

112. R296
   Nuc__CCNE_promoter_E2F_1__E2F_DBD_1_RB1_Ser332p [nuc] => Cyt__CCNE_CDKN1A_B [cyt] + Nuc__CCNE_promoter_E2F_1__E2F_DBD_1_RB1_Ser332p [nuc]

113. R441
   Nuc__CDKN1A_promoter_TP53_1__TP53_DBD_1_Ser15p [nuc] => Nuc__CDKN1A_promoter_TP53_1__TP53_DBD_1_Ser15p [nuc] + Cyt__CDKN1A_CCNE_A_B_Ser130u [cyt]

114. R452
   Nuc__CDKN1B_promoter_FOXO_1__FOXO_DBD_1 [nuc] => Nuc__CDKN1B_promoter_FOXO_1__FOXO_DBD_1 [nuc] + Cyt__CDKN1B_CCNE_A_Thr187u [cyt]